Alternate Carbon Metabolism in an organism or community that the file does not name
Subsystem of iEcolC_1368 (pascalaldo/bigg_models_data), a genome-scale metabolic model of an organism or community that the file does not name. It holds 198 reactions and 178 genes.

1. 3-hydroxycinnamate hydroxylase (3HCINNMH), EC 1.14.13.127
   3-hydroxycinnamic acid + NADH + H+ + O2 -> 2,3-dihydroxicinnamic acid + NAD+ + H2O  (cytosol)
   Genes: EcolC_3278

2. 2,3-dihydroxycinnamate 1,2-dioxygenase (DHCINDO), EC 1.13.11.16
   O2 + 2,3-dihydroxicinnamic acid -> H+ + 2-hydroxy-6-ketononatrienedioate  (cytosol)
   Genes: EcolC_3277

3. 2-hydroxy-6-ketononotrienedioate hydrolase (HKNTDH), EC 3.7.1.14
   H2O + 2-hydroxy-6-ketononatrienedioate -> 2-Oxopent-4-enoate + Fumarate + H+  (cytosol)
   Genes: EcolC_3276

4. 2-oxopent-4-enoate hydratase (OP4ENH), EC 4.2.1.80
   H2O + 2-Oxopent-4-enoate -> 4-Hydroxy-2-oxopentanoate  (cytosol)
   Genes: EcolC_3275

5. 4-hydroxy-2-oxopentanoate aldolase (HOPNTAL), EC 4.1.2, 4.1.2.n4, 4.1.3.39
   4-Hydroxy-2-oxopentanoate -> Pyruvate + Acetaldehyde  (cytosol)
   Genes: EcolC_3273

6. aldehyde dehydrogenase (acetaldehyde, NAD) (ALDD2x), EC 1.2.1.3, 1.2.1.5
   Acetaldehyde + H2O + NAD+ -> NADH + 2 H+ + Acetate  (cytosol)
   Genes: EcolC_2325

7. aldehyde dehydrogenase (acetaldehyde, NADP) (ALDD2y), EC 1.2.1.-, 1.2.1.4, 1.2.1.5
   NADP+ + Acetaldehyde + H2O -> 2 H+ + NADPH + Acetate  (cytosol)
   Genes: EcolC_0125

8. 2-dehydro-3-deoxy-6-phosphogalactonate aldolase (DDPGALA), EC 4.1.2.21, 4.1.2.55
   2-Dehydro-3-deoxy-D-galactonate 6-phosphate <-> Glyceraldehyde 3-phosphate + Pyruvate  (cytosol)
   Genes: EcolC_0010

9. Tagatose-bisphosphate aldolase (TGBPA), EC 4.1.2.40
   D-Tagatose 1,6-biphosphate <-> Glyceraldehyde 3-phosphate + Dihydroxyacetone phosphate  (cytosol)
   Genes: (EcolC_0568 and EcolC_0561) or (EcolC_1552 and EcolC_1551)

10. L-fuculose 1-phosphate aldolase (FCLPA), EC 4.1.2.17
   L-Fuculose 1-phosphate <-> Dihydroxyacetone phosphate + L-Lactaldehyde  (cytosol)
   Genes: EcolC_0974 or EcolC_0912

11. glycerol-3-phosphate dehydrogenase (NADP) (G3PD2), EC 1.1.1.94
   Glycerol 3-phosphate + NADP+ <-> H+ + NADPH + Dihydroxyacetone phosphate  (cytosol)
   Genes: EcolC_0100

12. Rhamnulose-1-phosphate aldolase (RMPA), EC 4.1.2.19
   L-Rhamnulose 1-phosphate <-> Dihydroxyacetone phosphate + L-Lactaldehyde  (cytosol)
   Genes: EcolC_4115

13. lactaldehyde dehydrogenase (LCADi), EC 1.2.1.22
   L-Lactaldehyde + H2O + NAD+ -> 2 H+ + NADH + L-Lactate  (cytosol)
   Genes: EcolC_2243

14. lacaldehyde reductase (S-propane-1,2-diol forming) (LCARS), EC 1.1.1.77
   L-Lactaldehyde + NADH + H+ <-> NAD+ + (S)-Propane-1,2-diol  (cytosol)
   Genes: EcolC_0913

15. methylisocitrate lyase (MCITL2), EC 4.1.3.30
   methylisocitrate <-> Pyruvate + Succinate  (cytosol)
   Genes: EcolC_3293

16. Propanoyl-CoA: succinate CoA-transferase (PPCSCT), EC 2.8.3.1
   Succinate + Propanoyl-CoA -> Propionate (n-C3:0) + Succinyl-CoA  (cytosol)
   Genes: EcolC_0790

17. acetate-CoA ligase (ADP-forming) (ACCOAL), EC 6.2.1.13
   ATP + CoA + Propionate (n-C3:0) -> Phosphate + ADP + Propanoyl-CoA  (cytosol)
   Genes: EcolC_3958

18. 2-methylcitrate synthase (MCITS), EC 2.3.3.5
   Propanoyl-CoA + Oxaloacetate + H2O -> 2-Methylcitrate + CoA + H+  (cytosol)
   Genes: EcolC_3292

19. 2-methylcitrate dehydratase (MCITD), EC 4.2.1.79
   2-Methylcitrate -> cis-2-Methylaconitate + H2O  (cytosol)
   Genes: EcolC_3291

20. 2-methylisocitrate dehydratase (MICITDr), EC 4.2.1.99
   H2O + cis-2-Methylaconitate <-> methylisocitrate  (cytosol)
   Genes: EcolC_3541

21. Phosphate acetyltransferase (PTA2), EC 2.3.1.222, 2.3.1.8
   Phosphate + Propanoyl-CoA -> Propanoyl phosphate + CoA  (cytosol)
   Genes: EcolC_1355

22. Propionate kinase (PPAKr), EC 2.7.2.15
   Propanoyl phosphate + ADP <-> ATP + Propionate (n-C3:0)  (cytosol)
   Genes: EcolC_0583

23. Methylmalonyl-CoA mutase (MMM)
   Succinyl-CoA -> (S)-Methylmalonyl-CoA  (cytosol)
   Genes: EcolC_0793

24. Methylmalonyl-CoA decarboxylase (MMCD), EC 4.1.1.41, 4.1.1.9
   H+ + (S)-Methylmalonyl-CoA -> Propanoyl-CoA + CO2  (cytosol)
   Genes: EcolC_0791

25. Methylmalonyl CoA mutase (MMM2), EC 5.4.99.2
   Succinyl-CoA -> R Methylmalonyl CoA  (cytosol)
   Genes: EcolC_0793

26. 3-(3-hydroxy-phenyl)propionate hydroxylase (3HPPPNH), EC 1.14.13.127
   NADH + H+ + 3-(3-hydroxy-phenyl)propionate + O2 -> 3-(2,3-Dihydroxyphenyl)propanoate + H2O + NAD+  (cytosol)
   Genes: EcolC_3278

27. 2,3-dihydroxypheylpropionate 1,2-dioxygenase (HPPPNDO), EC 1.13.11.16
   3-(2,3-Dihydroxyphenyl)propanoate + O2 -> 2-Hydroxy-6-oxonona-2,4-diene-1,9-dioate + H+  (cytosol)
   Genes: EcolC_3277

28. 2-hydroxy-6-ketonona-2,4-dienedioic acid hydrolase (HKNDDH), EC 3.7.1.14
   2-Hydroxy-6-oxonona-2,4-diene-1,9-dioate + H2O -> Succinate + 2-Oxopent-4-enoate + H+  (cytosol)
   Genes: EcolC_3276

29. arabinose-5-phosphate isomerase (A5PISO), EC 5.3.1.13
   D-Ribulose 5-phosphate <-> D-Arabinose 5-phosphate  (cytosol)
   Genes: EcolC_0503 or EcolC_1004

30. alpha-amylase (AAMYL)
   1,4-alpha-D-glucan -> Maltohexaose  (cytosol)
   Genes: EcolC_1712

31. Amylomaltase (maltohexaose) (AMALT4), EC 2.4.1.25
   Maltohexaose + Maltose -> Maltoheptaose + D-Glucose  (cytosol)
   Genes: EcolC_0297

32. D-glucose O-acetyltransferase (GLCATr), EC 2.3.1.79
   Acetyl-CoA + D-Glucose <-> 6-Acetyl-D-glucose + CoA  (cytosol)
   Genes: EcolC_3157

33. xylose isomerase (XYLI2), EC 5.3.1.5
   D-Glucose <-> D-Fructose  (cytosol)
   Genes: EcolC_0149

34. hexokinase (D-fructose:ATP) (HEX7), EC 2.7.1.1, 2.7.1.4
   ATP + D-Fructose -> ADP + D-Fructose 6-phosphate + H+  (cytosol)
   Genes: EcolC_3238

35. Allulose 6-phosphate epimerase (ALLULPE), EC 5.1.3, 5.1.3.-
   Allulose 6-phosphate <-> D-Fructose 6-phosphate  (cytosol)
   Genes: EcolC_3941

36. D-fructose 6-phosphate phosphatase (F6PP)
   H2O + D-Fructose 6-phosphate -> Phosphate + D-Fructose  (cytosol)
   Genes: EcolC_2822

37. mannitol-1-phosphate 5-dehydrogenase (M1PD), EC 1.1.1.17
   NAD+ + D-Mannitol 1-phosphate <-> NADH + D-Fructose 6-phosphate + H+  (cytosol)
   Genes: EcolC_0112

38. mannose-6-phosphate isomerase (MAN6PI), EC 5.3.1.8
   D-Mannose 6-phosphate <-> D-Fructose 6-phosphate  (cytosol)
   Genes: EcolC_2017

39. sorbitol-6-phosphate dehydrogenase (SBTPD), EC 1.1.1.140
   D-Sorbitol 6-phosphate + NAD+ <-> D-Fructose 6-phosphate + NADH + H+  (cytosol)
   Genes: EcolC_1007

40. Maltodextrin glucosidase (maltoheptaose) (MLTG5), EC 3.2.1.20
   Maltoheptaose + H2O -> Maltohexaose + D-Glucose  (cytosol)
   Genes: EcolC_3230

41. Maltodextrin glucosidase (maltohexaose) (MLTG4), EC 3.2.1.20
   Maltohexaose + H2O -> Maltopentaose + D-Glucose  (cytosol)
   Genes: EcolC_3230

42. Amylomaltase (maltopentaose) (AMALT3), EC 2.4.1.25
   Maltopentaose + Maltose -> Maltohexaose + D-Glucose  (cytosol)
   Genes: EcolC_0297

43. Maltodextrin phosphorylase (maltohexaose) (MLTP2), EC 2.4.1.1
   Maltohexaose + Phosphate <-> Maltopentaose + D-Glucose 1-phosphate  (cytosol)
   Genes: EcolC_0296

44. Maltodextrin phosphorylase (maltopentaose) (MLTP1), EC 2.4.1.1
   Phosphate + Maltopentaose <-> Maltotetraose + D-Glucose 1-phosphate  (cytosol)
   Genes: EcolC_0296

45. Maltodextrin phosphorylase (maltoheptaose) (MLTP3), EC 2.4.1.1
   Maltoheptaose + Phosphate <-> D-Glucose 1-phosphate + Maltohexaose  (cytosol)
   Genes: EcolC_0296

46. phosphoglucomutase (PGMT), EC 5.4.2.2, 5.4.2.5, 5.4.2.8
   D-Glucose 1-phosphate <-> D-Glucose 6-phosphate  (cytosol)
   Genes: EcolC_1017 or EcolC_2968

47. Fructoselysine phosphate deglycase (FRULYSDG)
   fructoselysine Phosphate + H2O <-> L-Lysine + D-Glucose 6-phosphate  (cytosol)
   Genes: EcolC_0341

48. alpha,alpha-trehalose-phosphate synthase (UDP-forming) (TRE6PS), EC 2.4.1.15
   UDPglucose + D-Glucose 6-phosphate -> H+ + alpha,alpha'-Trehalose 6-phosphate + UDP  (cytosol)
   Genes: EcolC_1738

49. trehalose-6-phosphate hydrolase (TRE6PH), EC 3.2.1.122, 3.2.1.93
   H2O + alpha,alpha'-Trehalose 6-phosphate -> D-Glucose + D-Glucose 6-phosphate  (cytosol)
   Genes: EcolC_3772

50. trehalose-phosphatase (TRE6PP), EC 3.1.3.12
   H2O + alpha,alpha'-Trehalose 6-phosphate -> Phosphate + Trehalose  (cytosol)
   Genes: EcolC_1737

51. alpha,alpha-trehalase (TREH), EC 3.2.1.28
   H2O + Trehalose -> 2 D-Glucose  (cytosol)
   Genes: EcolC_0198

52. UDPglucose--hexose-1-phosphate uridylyltransferase (UGLT), EC 2.7.7.12
   UDPglucose + alpha-D-Galactose 1-phosphate <-> D-Glucose 1-phosphate + UDPgalactose  (cytosol)
   Genes: EcolC_2904

53. UDPglucose 4-epimerase (UDPG4E), EC 5.1.3.2
   UDPglucose <-> UDPgalactose  (cytosol)
   Genes: EcolC_2903

54. Amylomaltase (maltotetraose) (AMALT2), EC 2.4.1.25
   Maltotetraose + Maltose -> Maltopentaose + D-Glucose  (cytosol)
   Genes: EcolC_0297

55. Maltodextrin glucosidase (maltopentaose) (MLTG3), EC 3.2.1.20, 3.2.1.74
   Maltopentaose + H2O -> Maltotetraose + D-Glucose  (cytosol)
   Genes: EcolC_3230

56. Maltodextrin glucosidase (maltotetraose) (MLTG2)
   Maltotetraose + H2O -> Maltotriose + D-Glucose  (cytosol)
   Genes: EcolC_3230

57. Amylomaltase (maltotriose) (AMALT1), EC 2.4.1.25
   Maltotriose + Maltose -> D-Glucose + Maltotetraose  (cytosol)
   Genes: EcolC_0297

58. Maltodextrin glucosidase (maltotriose) (MLTG1), EC 3.2.1.20
   Maltotriose + H2O -> Maltose + D-Glucose  (cytosol)
   Genes: EcolC_3230

59. maltose O-acetyltransferase (MALTATr), EC 2.3.1.79
   Acetyl-CoA + Maltose <-> CoA + Acetyl-maltose  (cytosol)
   Genes: EcolC_3157

60. alpha-amylase (periplasm) (AAMYLpp)
   1,4-alpha-D-glucan -> Maltohexaose  (periplasm)
   Genes: EcolC_0143

61. Arbutin 6-phosphate glucohydrolase (AB6PGH), EC 3.2.1.86
   Arbutin 6-phosphate + H2O -> D-Glucose 6-phosphate + Hydroquinone  (cytosol)
   Genes: EcolC_0808

62. N-acetylmuramate 6-phosphate hydrolase (ACM6PH), EC 4.2.1.126
   N-acetylmuramate 6-phosphate + H2O -> D-Lactate + N-Acetyl-D-glucosamine 6-phosphate  (cytosol)
   Genes: EcolC_1251

63. N-acetylglucosamine-6-phosphate deacetylase (AGDC), EC 3.5.1.25
   N-Acetyl-D-glucosamine 6-phosphate + H2O -> D-Glucosamine 6-phosphate + Acetate  (cytosol)
   Genes: EcolC_2979

64. glucosamine-6-phosphate deaminase (G6PDA), EC 3.5.99.6
   D-Glucosamine 6-phosphate + H2O -> D-Fructose 6-phosphate + Ammonium  (cytosol)
   Genes: EcolC_2978

65. N-acetylmannosamine 6-phosphate epimerase (AMANAPEr), EC 5.1.3.9
   N-Acetyl-D-mannosamine 6-phosphate <-> N-Acetyl-D-glucosamine 6-phosphate  (cytosol)
   Genes: EcolC_0483

66. N-Acetylneuraminate lyase (ACNML), EC 4.1.3.3
   N-Acetylneuraminate -> Pyruvate + N-Acetyl-D-mannosamine  (cytosol)
   Genes: EcolC_0481

67. N-acetyl-D-mannosamine kinase (AMANK), EC 2.7.1.60
   ATP + N-Acetyl-D-mannosamine -> N-Acetyl-D-mannosamine 6-phosphate + ADP + H+  (cytosol)
   Genes: EcolC_0484

68. adenosine hydrolase (ADNUC), EC 3.2.2.1, 3.2.2.7, 3.2.2.8
   Adenosine + H2O -> D-Ribose + Adenine  (cytosol)
   Genes: rihC

69. ribokinase (RBK), EC 2.7.1.15
   ATP + D-Ribose -> alpha-D-Ribose 5-phosphate + ADP + H+  (cytosol)
   Genes: EcolC_4242

70. phosphopentomutase (PPM), EC 5.4.2, 5.4.2.2, 5.4.2.7
   alpha-D-Ribose 1-phosphate <-> alpha-D-Ribose 5-phosphate  (cytosol)
   Genes: EcolC_0333 or EcolC_3673

71. ribose 5-phosphate phosphatase (R5PP)
   alpha-D-Ribose 5-phosphate + H2O -> Phosphate + D-Ribose  (cytosol)
   Genes: EcolC_2822

72. alcohol dehydrogenase (glycerol) (ALCD19), EC 1.1.1.21, 1.1.1.72
   NADH + D-Glyceraldehyde + H+ <-> Glycerol + NAD+  (cytosol)
   Genes: EcolC_3269

73. Glycerol dehydrogenase (GLYCDx), EC 1.1.1.6
   Glycerol + NAD+ -> NADH + Dihydroxyacetone + H+  (cytosol)
   Genes: EcolC_4070

74. Dihydroxyacetone phosphotransferase (DHAPT), EC 2.7.1.121
   Dihydroxyacetone + Phosphoenolpyruvate -> Pyruvate + Dihydroxyacetone phosphate  (cytosol)
   Genes: EcolC_2426 and EcolC_2427 and EcolC_2428 and EcolC_1263 and EcolC_1262

75. glycerol kinase (GLYK), EC 2.7.1.30
   ATP + Glycerol -> ADP + Glycerol 3-phosphate + H+  (cytosol)
   Genes: EcolC_4092

76. glycerol-3-phosphatase (G3PT), EC 3.1.3.2, 3.1.3.21
   Glycerol 3-phosphate + H2O -> Glycerol + Phosphate  (cytosol)
   Genes: EcolC_2822

77. aldehyde dehydrogenase (phenylacetaldehyde, NAD) (ALDD19xr), EC 1.2.1.39, 1.2.1.5
   Phenylacetaldehyde + H2O + NAD+ <-> NADH + Phenylacetic acid + 2 H+  (cytosol)
   Genes: EcolC_2270

78. phenylacetate-CoA ligase (PACCOAL), EC 6.2.1.30
   ATP + CoA + Phenylacetic acid -> Diphosphate + AMP + Phenylacetyl-CoA  (cytosol)
   Genes: EcolC_2257

79. ring 1,2-phenylacetyl-CoA epoxidase (NADPH) (PACCOAE)
   H+ + Phenylacetyl-CoA + NADPH + O2 -> Ring 1,2-epoxyphenylacetyl-CoA + NADP+ + H2O  (cytosol)
   Genes: EcolC_2267 and EcolC_2266 and EcolC_2265 and EcolC_2264 and EcolC_2263

80. ring 1,2-epoxyphenylacetyl-CoA isomerase (oxepin-CoA forming) (REPHACCOAI)
   Ring 1,2-epoxyphenylacetyl-CoA <-> 2-oxepin-2(3H)-ylideneacetyl-CoA  (cytosol)
   Genes: EcolC_2261

81. oxepin-CoA hydrolase/ 3-oxo-5,6-dehydrosuberyl-CoA semialdehyde dehydrogenase (NADP+) (OXCOAHDH)
   NADP+ + 2-oxepin-2(3H)-ylideneacetyl-CoA + 2 H2O -> 3-oxo-5,6-dehydrosuberyl-CoA + 2 H+ + NADPH  (cytosol)
   Genes: EcolC_2268

82. 3-oxo-5,6-dehydrosuberyl-CoA thiolase (OXDHCOAT), EC 2.3.1.223
   CoA + 3-oxo-5,6-dehydrosuberyl-CoA -> Acetyl-CoA + 2,3-dehydroadipyl-CoA  (cytosol)
   Genes: EcolC_2261 and EcolC_2258

83. 2,3-dehydroadipyl-CoA hydratase (DHACOAH), EC 4.2.1.17
   2,3-dehydroadipyl-CoA + H2O <-> (3S)-3-Hydroxyadipyl-CoA  (cytosol)
   Genes: EcolC_2262

84. 3-hydroxyadipyl-CoA dehydrogenase (NAD+) (HADPCOADH3), EC 1.1.1.157, 1.1.1.35
   (3S)-3-Hydroxyadipyl-CoA + NAD+ <-> 3-Oxoadipyl-CoA + NADH + H+  (cytosol)
   Genes: EcolC_2260

85. 3-oxoadipyl-CoA thiolase (3OXCOAT), EC 2.3.1.16, 2.3.1.174
   3-Oxoadipyl-CoA + CoA -> Acetyl-CoA + Succinyl-CoA  (cytosol)
   Genes: EcolC_2258

86. acetyl-CoA:acetoacetyl-CoA transferase (ACACCT), EC 2.8.3.8, 2.8.3.9
   Acetoacetate + Acetyl-CoA -> Acetoacetyl-CoA + Acetate  (cytosol)
   Genes: EcolC_1429 and EcolC_1428

87. Acetyl-CoA:butyrate-CoA transferase (BUTCT), EC 2.8.3.8
   Butyrate (n-C4:0) + Acetyl-CoA -> Acetate + Butanoyl-CoA  (cytosol)
   Genes: EcolC_1429 and EcolC_1428

88. Acetyl-CoA:hexanoate-CoA transferase (HXCT), EC 2.8.3.8
   Hexanoate (n-C6:0) + Acetyl-CoA -> Hexanoyl-CoA (n-C6:0CoA) + Acetate  (cytosol)
   Genes: EcolC_1429 and EcolC_1428

89. aldehyde dehydrogenase (propanal, NADP) (ALDD3y)
   NADP+ + H2O + Propanal -> Propionate (n-C3:0) + 2 H+ + NADPH  (cytosol)
   Genes: EcolC_0125

90. aldehyde dehydrogenase (butanal, NAD) (ALDD4)
   Butanal + H2O + NAD+ -> Butyrate (n-C4:0) + NADH + 2 H+  (cytosol)

91. Allose kinase (ALLK), EC 2.7.1.55
   ATP + D-Allose -> ADP + H+ + D-Allose 6-phosphate  (cytosol)
   Genes: EcolC_3942

92. Allose 6-phosphate isomerase (ALLPI), EC 5.3.1.6
   D-Allose 6-phosphate <-> Allulose 6-phosphate  (cytosol)
   Genes: EcolC_3936

93. allantoate amidohydrolase (ALLTAMH), EC 3.5.3.9
   2 H2O + 2 H+ + Allantoate -> CO2 + (-)-Ureidoglycolate + 2 Ammonium  (cytosol)
   Genes: allC

94. ureidoglycolate dehydrogenase (URDGLYCD), EC 1.1.1.154, 1.1.1.350
   (-)-Ureidoglycolate + NAD+ -> NADH + Oxalureate + H+  (cytosol)
   Genes: EcolC_3105

95. altronate hydrolase (ALTRH), EC 4.2.1.7
   D-Altronate -> 2-Dehydro-3-deoxy-D-gluconate + H2O  (cytosol)
   Genes: EcolC_0609

96. 2-dehydro-3-deoxygluconokinase (DDGLK), EC 2.7.1.178, 2.7.1.45
   2-Dehydro-3-deoxy-D-gluconate + ATP -> 2-Dehydro-3-deoxy-D-gluconate 6-phosphate + ADP + H+  (cytosol)
   Genes: EcolC_0191

97. L-arabinose isomerase (ARAI), EC 5.3.1.4, 5.3.1.5
   L-Arabinose <-> L-Ribulose  (cytosol)
   Genes: EcolC_3595

98. L-ribulokinase (L-ribulose) (RBK_L1), EC 2.7.1.16
   ATP + L-Ribulose -> ADP + H+ + L-Ribulose 5-phosphate  (cytosol)
   Genes: EcolC_3594

99. L-ribulose-phosphate 4-epimerase (RBP4E), EC 5.1.3.4
   L-Ribulose 5-phosphate <-> D-Xylulose 5-phosphate  (cytosol)
   Genes: EcolC_3815 or EcolC_0131 or EcolC_3596

100. L-ascorbate 6-phosphate lactonase (ASCBPL), EC 3.1.1, 3.1.1.-
   H2O + L-ascorbate-6-phosphate -> H+ + 3-keto-L-gulonate-6-phosphate  (cytosol)
   Genes: EcolC_3821

101. 3-keto-L-gulonate 6-phosphate decarboxylase (KG6PDC), EC 4.1.1.85
   H+ + 3-keto-L-gulonate-6-phosphate -> CO2 + L-Xylulose 5-phosphate  (cytosol)
   Genes: EcolC_3817 or EcolC_0133

102. L-xylulose 5-phosphate 3-epimerase (X5PL3E), EC 5.-.-.-, 5.1.3.22
   L-Xylulose 5-phosphate -> L-Ribulose 5-phosphate  (cytosol)
   Genes: EcolC_3816

103. Cinnamate dioxygenase (CINNDO), EC 1.14.12.19
   H+ + NADH + trans-Cinnamate + O2 -> NAD+ + cis-3-(3-carboxyethenyl)-3,5-cyclohexadiene-1,2-diol  (cytosol)
   Genes: EcolC_1139 and EcolC_1138 and EcolC_1137 and EcolC_1135

104. 2,3-dihydroxycinnamate dehydrogenase (DHCIND), EC 1.3.1.87
   cis-3-(3-carboxyethenyl)-3,5-cyclohexadiene-1,2-diol + NAD+ -> NADH + H+ + 2,3-dihydroxicinnamic acid  (cytosol)
   Genes: EcolC_1136

105. Cytidine hydrolase (CYTDH), EC 3.2.2.3, 3.2.2.8
   H2O + Cytidine -> D-Ribose + Cytosine  (cytosol)
   Genes: EcolC_1486 or EcolC_2994 or rihC

106. 2,3-diaminopropionate amonnia lyase (DAPAL), EC 4.3.1.15
   2,3-diaminopropionate + H2O -> Pyruvate + 2 Ammonium  (cytosol)
   Genes: EcolC_0837

107. diacetylchitobiose-6-phosphate hydrolase (DC6PH)
   H2O + diacetylchitobiose-6-phosphate -> N-Acetyl-D-glucosamine 6-phosphate + N-Acetyl-D-glucosamine  (cytosol)
   Genes: EcolC_1898

108. dihydropteridine reductase (DHPTDNR), EC 1.5.1.34
   6,7-Dihydropteridine + 3 H+ + NADPH <-> 5,6,7,8-tetrahydropteridine + NADP+  (cytosol)
   Genes: EcolC_3068 Closed in the default model.

109. dihydropteridine reductase (NADH) (DHPTDNRN), EC 1.5.1.34
   6,7-Dihydropteridine + NADH + 3 H+ <-> 5,6,7,8-tetrahydropteridine + NAD+  (cytosol)
   Genes: EcolC_3068 Closed in the default model.

110. 2,5-diketo-D-gluconate reductase (DKGLCNR1)
   H+ + NADPH + 2,5-diketo-D-gluconate -> 2-Dehydro-L-gulonate + NADP+  (cytosol)
   Genes: EcolC_3458 or EcolC_0684

111. 2-Dehydro-L-gulonate reductase to gluconate (NADH) (2DGULRGx)
   2-Dehydro-L-gulonate + NADH + H+ -> NAD+ + D-Gluconate  (cytosol)
   Genes: EcolC_0163

112. gluconokinase (GNK), EC 2.7.1.12
   ATP + D-Gluconate -> ADP + H+ + 6-Phospho-D-gluconate  (cytosol)
   Genes: EcolC_0276

113. 2-Dehydro-L-gulonate reductase to gluconate (NADPH) (2DGULRGy)
   2-Dehydro-L-gulonate + H+ + NADPH -> D-Gluconate + NADP+  (cytosol)
   Genes: EcolC_0163

114. 2-dehydro-L-gulonate reductase (NADH) (2DGULRx)
   2-Dehydro-L-gulonate + NADH + H+ -> L-Idonate + NAD+  (cytosol)
   Genes: EcolC_0163

115. 2-dehydro-L-gulonate reductase (NADPH) (2DGULRy)
   2-Dehydro-L-gulonate + H+ + NADPH -> L-Idonate + NADP+  (cytosol)
   Genes: EcolC_0163

116. 2,5-diketo-D-gluconate reductase (NADH) (DKGLCNR2x)
   NADH + H+ + 2,5-diketo-D-gluconate -> 5-Dehydro-D-gluconate + NAD+  (cytosol)
   Genes: EcolC_0163

117. 2,5-diketo-D-gluconate reductase (NADPH) (DKGLCNR2y), EC 1.1.1, 1.1.1.215
   H+ + NADPH + 2,5-diketo-D-gluconate -> NADP+ + 5-Dehydro-D-gluconate  (cytosol)
   Genes: EcolC_0163

118. 2,3 dioxo-L-gulonate reductase (DOGULNR), EC 1.1.1.130
   NADH + H+ + 2,3-Dioxo-L-gulonate -> 3-Dehydro-L-gulonate + NAD+  (cytosol)
   Genes: EcolC_0139

119. 3-keto-L-gulonate kinase (3KGK), EC 2.7.1.53
   ATP + 3-Dehydro-L-gulonate -> ADP + H+ + 3-keto-L-gulonate-6-phosphate  (cytosol)
   Genes: EcolC_0134

120. D(-)-tartrate dehydratase (DTARTD), EC 4.2.1.81
   D-tartrate -> H2O + Oxaloacetate  (cytosol)
   Genes: EcolC_2018

121. L-fucose isomerase (FCI), EC 5.3.1.3
   L-Fucose <-> L-fuculose  (cytosol)
   Genes: EcolC_0910

122. L-fuculokinase (FCLK), EC 2.7.1.51
   ATP + L-fuculose -> ADP + H+ + L-Fuculose 1-phosphate  (cytosol)
   Genes: EcolC_0909

123. fructose-1-phosphate kinase (FRUK), EC 2.7.1.56
   ATP + D-Fructose 1-phosphate -> D-Fructose 1,6-bisphosphate + ADP + H+  (cytosol)
   Genes: EcolC_1480

124. fructoselysine 3-epimerase (FRULYSE)
   psicoselysine <-> fructoselysine  (cytosol)
   Genes: EcolC_0340

125. Fructoselysine Kinase (FRULYSK)
   ATP + fructoselysine -> fructoselysine Phosphate + ADP + H+  (cytosol)
   Genes: EcolC_0339

126. glycerol-2-phosphate phosphatase (G2PP), EC 3.1.3.19
   Glycerol 2-phosphate + H2O -> Phosphate + Glycerol  (cytosol)
   Genes: EcolC_1144

127. glycerol 2-phosphate phosphatase (periplasmic) (G2PPpp), EC 3.1.3.19
   Glycerol 2-phosphate + H2O -> Phosphate + Glycerol  (periplasm)
   Genes: EcolC_3972

128. galactarate dehydratase (GALCTD), EC 4.2.1.42
   D-Galactarate -> 5-Dehydro-4-deoxy-D-glucarate + H2O  (cytosol)
   Genes: EcolC_0572

129. 5-dehydro-4-deoxyglucarate aldolase (GLCRAL), EC 4.1.2.20
   5-Dehydro-4-deoxy-D-glucarate -> Pyruvate + 2-Hydroxy-3-oxopropanoate  (cytosol)
   Genes: EcolC_0574

130. hydroxypyruvate isomerase (HPYRI), EC 5.3.1.22
   Hydroxypyruvate <-> 2-Hydroxy-3-oxopropanoate  (cytosol)
   Genes: EcolC_3114

131. tartronate semialdehyde reductase (TRSARr), EC 1.1.1, 1.1.1.60
   2-Hydroxy-3-oxopropanoate + NADH + H+ <-> (R)-Glycerate + NAD+  (cytosol)
   Genes: EcolC_3113 or EcolC_0575

132. L-galactonate oxidoreductase (GALCTLO), EC 1.1.1.
   NAD+ + L-Galactonate -> D-Tagaturonate + NADH + H+  (cytosol)
   Genes: EcolC_3697

133. glucuronate isomerase (D-galacturonate) (GUI2), EC 5.3.1.12
   D-Galacturonate <-> D-Tagaturonate  (cytosol)
   Genes: EcolC_0608

134. tagaturonate reductase (TAGURr), EC 1.1.1.58
   D-Altronate + NAD+ <-> NADH + H+ + D-Tagaturonate  (cytosol)
   Genes: EcolC_2137

135. galactonate dehydratase (GALCTND), EC 4.2.1.140, 4.2.1.6
   D-Galactonate -> 2-Dehydro-3-deoxy-D-galactonate + H2O  (cytosol)
   Genes: EcolC_0011

136. 2-dehydro-3-deoxygalactonokinase (DDGALK), EC 2.7.1.178, 2.7.1.58
   ATP + 2-Dehydro-3-deoxy-D-galactonate -> ADP + H+ + 2-Dehydro-3-deoxy-D-galactonate 6-phosphate  (cytosol)
   Genes: EcolC_0009

137. aldose-1-epimerase (GALM2pp), EC 5.1.3.3
   beta D-Galactose -> D-Galactose  (periplasm)
   Genes: EcolC_2906

138. a-galactosidase (melibiose) (GALS3), EC 3.2.1.22
   Melibiose + H2O -> D-Glucose + D-Galactose  (cytosol)
   Genes: EcolC_3908

139. galactokinase (GALKr), EC 2.7.1.6
   ATP + D-Galactose <-> ADP + alpha-D-Galactose 1-phosphate + H+  (cytosol)
   Genes: EcolC_1596 or EcolC_2905

140. glucarate dehydratase (GLCRD), EC 4.2.1.40
   D-Glucarate -> 5-Dehydro-4-deoxy-D-glucarate + H2O  (cytosol)
   Genes: EcolC_0924 or EcolC_0925

141. Galactitol-1-phosphate dehydrogenase (GLTPD), EC 1.1.1.251, 1.1.1.
   Galactitol 1-phosphate + NAD+ <-> D-Tagatose 6-phosphate + NADH + H+  (cytosol)
   Genes: EcolC_1556

142. Phosphofructokinase (PFK_2), EC 2.7.1.11, 2.7.1.144, 2.7.1.56
   ATP + D-Tagatose 6-phosphate -> ADP + D-Tagatose 1,6-biphosphate + H+  (cytosol)
   Genes: EcolC_4102

143. glucuronate isomerase (D-glucuronate) (GUI1), EC 5.3.1.12
   D-Glucuronate <-> D-Fructuronate  (cytosol)
   Genes: EcolC_0608

144. Mannonate oxidoreductase (MANAO), EC 1.1.1.57
   D-Mannonate + NAD+ <-> NADH + D-Fructuronate + H+  (cytosol)
   Genes: EcolC_3741

145. Hydroxypyruvate reductase (NADH) (HPYRRx), EC 1.1.1.26, 1.1.1.29, 1.1.1.81
   Hydroxypyruvate + NADH + H+ -> (R)-Glycerate + NAD+  (cytosol)
   Genes: EcolC_2566 or EcolC_0163

146. Hydroxypyruvate reductase (NADPH) (HPYRRy), EC 1.1.1, 1.1.1.79, 1.1.1.81
   Hydroxypyruvate + H+ + NADPH -> (R)-Glycerate + NADP+  (cytosol)
   Genes: EcolC_2566 or EcolC_0163

147. b-galactosidase (LACZ), EC 3.2.1.108, 3.2.1.23
   Lactose + H2O -> D-Galactose + D-Glucose  (cytosol)
   Genes: EcolC_3281

148. b-galactosidase (LACZpp), EC 3.2.1.108, 3.2.1.23
   H2O + Lactose -> D-Glucose + D-Galactose  (periplasm)
   Genes: EcolC_1515

149. Lyxose isomerase (LYXI), EC 5.3.1.-
   L-Lyxose -> L-Xylulose  (cytosol)
   Genes: EcolC_4114

150. L-xylulokinase (XYLK2), EC 2.7.1.53
   ATP + L-Xylulose -> ADP + H+ + L-Xylulose 5-phosphate  (cytosol)
   Genes: EcolC_3594 or EcolC_0134

151. malate decarboxylating oxidoreductase (decarboxylating) (MALDDH), EC 1.1.1.83
   NAD+ + D-Malate -> CO2 + NADH + Pyruvate  (cytosol)
   Genes: EcolC_1833

152. 2-O-alpha-mannosyl-6-phosphate-D-glycerate hydrolase (MANPGH), EC 3.2.1.170
   2(alpha-D-Mannosyl-6-phosphate)-D-glycerate + H2O -> D-Mannose 6-phosphate + (R)-Glycerate  (cytosol)
   Genes: EcolC_2924

153. mannose 6-phosphate phosphatase (MN6PP)
   D-Mannose 6-phosphate + H2O -> Phosphate + D-Mannose  (cytosol)
   Genes: EcolC_2822

154. hexokinase (D-mannose:ATP) (HEX4), EC 2.7.1.1, 2.7.1.7
   ATP + D-Mannose -> D-Mannose 6-phosphate + ADP + H+  (cytosol)

155. phosphomannomutase (PMANM), EC 5.4.2.8
   D-Mannose 1-phosphate <-> D-Mannose 6-phosphate  (cytosol)
   Genes: EcolC_1593

156. D-mannonate hydrolyase (MNNH), EC 4.2.1.8
   D-Mannonate -> H2O + 2-Dehydro-3-deoxy-D-gluconate  (cytosol)
   Genes: EcolC_3742

157. 2-Oxobutanoate formate lyase (OBTFL), EC 2.3.1, 2.3.1.54
   CoA + 2-Oxobutanoate -> Propanoyl-CoA + Formate  (cytosol)
   Genes: ((EcolC_2694 and EcolC_2693) and EcolC_1098) or (EcolC_2694 and EcolC_2693) or (EcolC_2694 and EcolC_0584)

158. Formyl-CoA Transferase (FORCT), EC 2.8.3.16
   Formyl-CoA + Oxalate <-> Formate + Oxalyl-CoA  (cytosol)
   Genes: EcolC_1295

159. Oxalyl-CoA decarboxylase (OXCDC), EC 4.1.1.8
   Oxalyl-CoA + H+ -> Formyl-CoA + CO2  (cytosol)
   Genes: EcolC_1296

160. Phosphoglycolate phosphatase (PGLYCP), EC 3.1.3.18
   2-Phosphoglycolate + H2O -> Phosphate + Glycolate  (cytosol)
   Genes: EcolC_0328

161. Glycolate oxidase (GLYCTO2)
   Ubiquinone-8 + Glycolate -> Ubiquinol-8 + Glyoxylate  (cytosol)
   Genes: EcolC_0721 and EcolC_0723 and EcolC_0722

162. Glycolate oxidase (GLYCTO3)
   Glycolate + Menaquinone 8 -> Menaquinol 8 + Glyoxylate  (cytosol)
   Genes: EcolC_0721 and EcolC_0723 and EcolC_0722

163. Glycolate oxidase (GLYCTO4)
   Glycolate + 2-Demethylmenaquinone 8 -> Glyoxylate + 2-Demethylmenaquinol 8  (cytosol)
   Genes: EcolC_0721 and EcolC_0723 and EcolC_0722

164. Phytase (periplasm) (PHYTSpp)
   6 H2O + myo-Inositol hexakisphosphate -> 6 Phosphate + myo-Inositol  (periplasm)
   Genes: EcolC_2616

165. phosphopentomutase 2 (deoxyribose) (PPM2), EC 5.4.2.7
   2-Deoxy-D-ribose 1-phosphate <-> 2-Deoxy-D-ribose 5-phosphate  (cytosol)
   Genes: EcolC_3673

166. deoxyribose-phosphate aldolase (DRPA), EC 4.1.2.4
   2-Deoxy-D-ribose 5-phosphate -> Glyceraldehyde 3-phosphate + Acetaldehyde  (cytosol)
   Genes: EcolC_3675

167. Phenylpropanoate Dioxygenase (PPPNDO), EC 1.14.12.19
   Phenylpropanoate + NADH + H+ + O2 -> cis-3-(3-carboxyethyl)-3,5-cyclohexadiene-1,2-diol + NAD+  (cytosol)
   Genes: EcolC_1139 and EcolC_1138 and EcolC_1137 and EcolC_1135

168. 2,3-dihydroxyphenylpropionate dehydrogenase (DHPPD), EC 1.3.1.87
   cis-3-(3-carboxyethyl)-3,5-cyclohexadiene-1,2-diol + NAD+ -> 3-(2,3-Dihydroxyphenyl)propanoate + NADH + H+  (cytosol)
   Genes: EcolC_1136

169. ribose 1-phosphokinase (R1PK)
   ATP + alpha-D-Ribose 1-phosphate -> D-Ribose 1,5-bisphosphate + ADP + H+  (cytosol)

170. ribose-1,5-bisphosphokinase (R15BPK), EC 2.7.4.23
   ATP + D-Ribose 1,5-bisphosphate -> ADP + 5-Phospho-alpha-D-ribose 1-diphosphate  (cytosol)
   Genes: EcolC_3932

171. ribose 5-phosphate phosphatase (R5PPpp)
   H2O + alpha-D-Ribose 5-phosphate -> D-Ribose + Phosphate  (periplasm)
   Genes: EcolC_3972

172. L-rhamnose isomerase (RMI), EC 5.3.1.14
   L-Rhamnose <-> L-Rhamnulose  (cytosol)
   Genes: EcolC_4114

173. rhamnulokinase (RMK), EC 2.7.1.5
   ATP + L-Rhamnulose -> ADP + L-Rhamnulose 1-phosphate + H+  (cytosol)
   Genes: EcolC_4113

174. L(+)-tartrate dehydratase (TARTD), EC 4.2.1.32
   L-tartrate -> H2O + Oxaloacetate  (cytosol)
   Genes: EcolC_0638 and EcolC_0637

175. Taurine dioxygenase (TAUDO), EC 1.14.11.17
   Taurine + 2-Oxoglutarate + O2 -> CO2 + Succinate + Aminoacetaldehyde + H+ + Sulfite  (cytosol)
   Genes: EcolC_3260

176. alpha,alpha-trehalase (periplasm) (TREHpp), EC 3.2.1.28
   H2O + Trehalose -> 2 D-Glucose  (periplasm)
   Genes: EcolC_2429

177. UDP-N-acetyl-D-galactosamine pyrophosphohydrolase (periplasm) (UACGALPpp), EC 3.6.1.45
   H2O + UDP-N-acetyl-D-galactosamine -> N-Acetyl-D-galactosamine 1-phosphate + 2 H+ + UMP  (periplasm)
   Genes: EcolC_3136

178. N-acetyl-D-galactosamine 1-phosphatase (periplasm) (ACGAL1PPpp), EC 3.1.3.10
   H2O + N-Acetyl-D-galactosamine 1-phosphate -> Phosphate + N-Acetyl-D-galactosamine  (periplasm)

179. UDP-N-acetyl-D-glucosamine pyrophosphohydrolase (periplasm) (UACGAMPpp), EC 3.6.1.45
   UDP-N-acetyl-D-glucosamine + H2O -> N-Acetyl-D-glucosamine 1-phosphate + UMP + 2 H+  (periplasm)
   Genes: EcolC_3136

180. N-acetyl-D-glucosamine 1-phosphatase (periplasm) (ACGAM1PPpp), EC 3.1.3.10
   H2O + N-Acetyl-D-glucosamine 1-phosphate -> N-Acetyl-D-glucosamine + Phosphate  (periplasm)

181. UDPgalactose pyrophosphohydrolase (UDPGALPpp), EC 3.6.1.45
   UDPgalactose + H2O -> alpha-D-Galactose 1-phosphate + UMP + 2 H+  (periplasm)
   Genes: EcolC_3136

182. D-galactose 1-phosphatase (GAL1PPpp), EC 3.1.3.94
   H2O + alpha-D-Galactose 1-phosphate -> D-Galactose + Phosphate  (periplasm)
   Genes: EcolC_2593

183. UDPglucose pyrophosphohydrolase (UDPGPpp), EC 3.6.1.45, 3.6.1.8, 3.6.1.9
   H2O + UDPglucose -> UMP + 2 H+ + D-Glucose 1-phosphate  (periplasm)
   Genes: EcolC_3136

184. UDP-D-glucuronate pyrophosphohydrolase (periplasm) (UGLCURPpp)
   H2O + UDP-D-glucuronate -> D-Glucuronate 1-phosphate + 2 H+ + UMP  (periplasm)
   Genes: EcolC_3136

185. Glucuronate 1-phosphate phosphatase (periplasm) (GUR1PPpp)
   H2O + D-Glucuronate 1-phosphate -> Phosphate + D-Glucuronate  (periplasm)

186. Uridine hydrolase (URIH), EC 3.2.2.3
   H2O + Uridine -> D-Ribose + Uracil  (cytosol)
   Genes: EcolC_1486 or EcolC_2994 or rihC

187. xylose isomerase (XYLI1), EC 5.3.1.5
   D-Xylose <-> D-Xylulose  (cytosol)
   Genes: EcolC_0149

188. xylulokinase (XYLK), EC 2.7.1.17
   ATP + D-Xylulose -> ADP + H+ + D-Xylulose 5-phosphate  (cytosol)
   Genes: EcolC_3594 or EcolC_0150

189. D Tagatose 1 phosphate kinase (TAG1PK)
   ATP + D-Tagatose-1-phosphate -> ADP + D-Tagatose 1,6-biphosphate + H+  (cytosol)
   Genes: EcolC_1909

190. chitobiose-6-phosphate hydrolase (CHITPH)
   chitobiose-6-phosphate + H2O -> N-Acetyl-D-glucosamine 6-phosphate + N-Acetyl-D-glucosamine  (cytosol)
   Genes: EcolC_1898 Closed in the default model.

191. 2hh24dd hydratase (2HH24DDH1)
   2-Hydroxyhepta-2-4-dienedioate + H2O -> 2,4-Dihydroxyhept-2-enedioate  (cytosol)
   Genes: EcolC_3706

192. 2-oxo-hept-3-ene-1,7-dioate hydratase (HPAH)
   2-Hydroxyhepta-2-4-dienedioate + H2O <-> 2,4-Dihydroxyhept-2-enedioate  (cytosol)
   Genes: EcolC_3706

193. L-fucose isomerase (ARABDI), EC 5.3.1.3
   D-Arabinose <-> D-Ribulose  (cytosol)
   Genes: EcolC_0910

194. Galactosamine-6-phosphate isomerase (ACGAL6PI)
   N Acetyl D galactosamine 6 phosphate -> D-Tagatose 6-phosphate  (cytosol)
   Genes: EcolC_0557

195. gamma-glutamyl-gamma aminobutyric acid dehydrogenase (GGGABADr), EC 1.2.1.-
   gamma-glutamyl-gamma-butyraldehyde + NADP+ + H2O <-> gamma-glutamyl-gamma aminobutyric acid + 2 H+ + NADPH  (cytosol)
   Genes: EcolC_2325

196. gamma-glutamyl-gamma-aminobutyric acid hydrolase (GGGABAH), EC 3.5.1.94
   gamma-glutamyl-gamma aminobutyric acid + H2O -> 4-Aminobutanoate + L-Glutamate  (cytosol)
   Genes: EcolC_2327

197. gamma glutamyl putrescine synthase (GGPTRCS), EC 6.3.1.11
   ATP + Putrescine + L-Glutamate -> Phosphate + ADP + gamma-glutamyl-putrescine + H+  (cytosol)
   Genes: EcolC_2328

198. gamma glutamyl putrescine oxidase (GGPTRCO)
   O2 + gamma-glutamyl-putrescine + H2O -> gamma-glutamyl-gamma-butyraldehyde + Hydrogen peroxide + Ammonium  (cytosol)
   Genes: EcolC_2324

Genes: EcolC_0163, EcolC_3278, EcolC_0134, EcolC_2258, EcolC_0503, EcolC_1004, EcolC_1712, EcolC_0143, EcolC_0808, EcolC_1429, EcolC_1428, EcolC_3958, EcolC_1251, EcolC_0481, rihC, EcolC_2979, EcolC_3269, EcolC_2270, EcolC_2325, EcolC_0125, EcolC_3942, EcolC_3936, allC, EcolC_3941, EcolC_0609, EcolC_0297, EcolC_0483, EcolC_0484, EcolC_3595, EcolC_3821, EcolC_1139, EcolC_1138, EcolC_1137, EcolC_1135, EcolC_1486, EcolC_2994, EcolC_0837, EcolC_1898, EcolC_0009, EcolC_0191, EcolC_0010, EcolC_2262, EcolC_2426, EcolC_2427, EcolC_2428, EcolC_1263, EcolC_1262, EcolC_1136, EcolC_3277, EcolC_3068, EcolC_3458, EcolC_0684, EcolC_0139, EcolC_3675, EcolC_2018, EcolC_2822, EcolC_0910, EcolC_0909, EcolC_0974, EcolC_0912, EcolC_1295, EcolC_1480, EcolC_0341, EcolC_0340, EcolC_0339, EcolC_1144, EcolC_3972, EcolC_0100, EcolC_2978, EcolC_2593, EcolC_0572, EcolC_3697, EcolC_0011, EcolC_1596, EcolC_2905, EcolC_2906, EcolC_3908, EcolC_2327, EcolC_2324, EcolC_2328, EcolC_3157, EcolC_0574, EcolC_0924, EcolC_0925, EcolC_1556, EcolC_4070, EcolC_0721, EcolC_0723, EcolC_0722, EcolC_4092, EcolC_0276, EcolC_0608, EcolC_2260, EcolC_3238, EcolC_3276, EcolC_3273, EcolC_3114, EcolC_2566, EcolC_3817, EcolC_0133, EcolC_3281, EcolC_1515, EcolC_2243, EcolC_0913, EcolC_4114, EcolC_0112, EcolC_1833, EcolC_2017, EcolC_3741, EcolC_2924, EcolC_3291, EcolC_3293, EcolC_3292, EcolC_3541, EcolC_3230, EcolC_0296, EcolC_0791, EcolC_0793, EcolC_3742, EcolC_2694, EcolC_2693, EcolC_1098, EcolC_0584, EcolC_3275, EcolC_1296, EcolC_2268, EcolC_2261, EcolC_2267, EcolC_2266, EcolC_2265, EcolC_2264, EcolC_2263, EcolC_2257, EcolC_4102, EcolC_0328, EcolC_1017, EcolC_2968, EcolC_2616, EcolC_1593, EcolC_0583, EcolC_0790, EcolC_0333, EcolC_3673, EcolC_1355, EcolC_3932, EcolC_4242, EcolC_3594, EcolC_3815, EcolC_0131, EcolC_3596, EcolC_4113, EcolC_4115, EcolC_1007, EcolC_2137, EcolC_0638, EcolC_0637, EcolC_3260, EcolC_0568, EcolC_0561, EcolC_1552, EcolC_1551, EcolC_3772, EcolC_1737, EcolC_1738, EcolC_0198, EcolC_2429, EcolC_3113, EcolC_0575, EcolC_3136, EcolC_2903, EcolC_2904, EcolC_3105, EcolC_3816, EcolC_0149, EcolC_0150, EcolC_1909, EcolC_3706, EcolC_0557